One subsystem of S1SBMLmodel (Benjamin-Reyes-S/MitoCore-curation-workflow), a genome-scale metabolic model of Homo sapiens: 9 reactions and 27 genes.

reaction | equation | compartment | EC | gene rule | PMID
ME2m (S)-Malate + NADP+ --> Pyruvate + CO2 + NADPH + H+ | NADP + (S)-Malate → NADPH + Pyruvate + CO2 | mitochondrion | 1.1.1.40, 1.1.1.38, 1.1.1.39, 1.1.1.42 | ME3 or RWDD2A or ME1 | -
PCm ATP + Pyruvate + HCO3- --> ADP + Orthophosphate + Oxaloacetate | ATP + Pyruvate + HCO3- → H + ADP + Orthophosphate + Oxaloacetate | mitochondrion | 6.4.1.1 | PC | -
PEPCKm GTP + Oxaloacetate --> GDP + Phosphoenolpyruvate + CO2 | Oxaloacetate + GTP → CO2 + Phosphoenolpyruvate + GDP | mitochondrion | 4.1.1.32, 4.1.1.49 | PCK2 or PCK1 | -
r0081 L-Alanine + 2-Oxoglutarate --> Pyruvate + L-Glutamate | 2-Oxoglutarate + L-Alanine ⇌ Pyruvate + L-Glutamate | mitochondrion | 2.6.1.2 | GPT2 or GPT | -
ME1m (S)-malate + NAD+ = pyruvate + CO(2) + NADH. | NAD + (S)-Malate → NADH + Pyruvate + CO2 | mitochondrion | 1.1.1.38, 1.1.1.39, 1.1.1.40 | ME2 or ME3 | -
ACITLm MitoCore ATP + Citrate + CoA --> ADP + Orthophosphate + Acetyl-CoA + Oxaloacetate | ATP + CoA + Citrate → ADP + Orthophosphate + Acetyl-CoA + Oxaloacetate | mitochondrion | 2.3.3.8 | ACLY | -
NDPK1m ATP + GDP --> ADP + GTP | ATP + GDP ⇌ ADP + GTP | mitochondrion | 2.7.4.6 | NME4 or NME3 or NME7 or NME6 or NME1 or NME2 | -
NNT MitoCore NADP+ + NADH --> NADPH + NAD+ | NADP [mitochondrion] + NADH [mitochondrion] + H [cytosol] + Proton Motive Force [cytosol] → NADPH [mitochondrion] + NAD [mitochondrion] + H [mitochondrion] + Proton Motive Force [mitochondrion] | several | 1.6.1.2 | NNT | -
ADK1m ATP + AMP --> 2 ADP | ATP + AMP ⇌ 2 ADP | mitochondrion | 2.7.4.3, 2.7.4.10, 2.7.4.4, 2.7.4.8 | AK2 or AK3 or AK6 or AK1 or AK7 or AK5 or AK9 or AK4 or AK8 or TAF9 | -

Subsystem: TCA cycle periphery